Sphingolipid metabolism in an organism or community that the file does not name
Subsystem of BC03LN_64 (blhansen/GEM_method_review), a genome-scale metabolic model of an organism or community that the file does not name. It holds 14 reactions and 19 genes.
The model file names no subsystems; reactions are grouped by the subsystem or pathway that their identifiers have in BiGG, VMH, KEGG or MetaCyc, so a group may be only a fragment of its pathway.

- beta-D-galactosyl-(1->4)-beta-D-glucosyl-(1<->1)-N-acylsphingosine + UDP-D-galactose(2-) → H+ + trihexosyl ceramide + UDP(3-) in the Golgi apparatus. Lactosylceramide 4-alpha-galactosyltransferase, encoded by HGNC:18149.
- trihexosyl ceramide + UDP-N-acetyl-D-galactosamine(2-) → N-acetyl-beta-D-galactosaminyl-(1->3)-alpha-D-galactosyl-(1->4)-beta-D-galactosyl-(1->4)-beta-D-glucosylceramide + H+ + UDP(3-) in the Golgi apparatus. Beta-1,3-galactosyltransferase 3, encoded by HGNC:918.
- N-acetyl-beta-D-galactosaminyl-(1->3)-alpha-D-galactosyl-(1->4)-beta-D-galactosyl-(1->4)-beta-D-glucosylceramide + UDP-N-acetyl-D-galactosamine(2-) → alpha GalNAc globoside + H+ + UDP(3-) in the Golgi apparatus. globoside alpha-1,3-N-acetylgalactosaminyltransferase 1, encoded by HGNC:20460.
- D-glucosyl-N-acylsphingosine + H2O → N-acylsphingosine + D-glucopyranose in the cytoplasm. Glucosylceramidase, encoded by HGNC:4177.
- N-acylsphingosine + H+ + phosphatidylcholine → diglyceride + sphingomyelin d18:1(1+) in the cytoplasm. Sphingomyelin synthase (homo sapiens), encoded by HGNC:29799.
- alpha GalNAc globoside + H+ + UDP(3-) → N-acetyl-beta-D-galactosaminyl-(1->3)-alpha-D-galactosyl-(1->4)-beta-D-galactosyl-(1->4)-beta-D-glucosylceramide + UDP-N-acetyl-D-galactosamine(2-) in the lysosome. N-acetylgalactosaminidase, alpha-, encoded by HGNC:7631.
- H2O + sphingomyelin d18:1(1+) → choline phosphate(1-) + N-acylsphingosine + 2 H+ in the Golgi apparatus. sphingomyelin phosphodiesterase 3, neutral membrane (neutral sphingomyelinase II), encoded by HGNC:14240 or HGNC:23764 or HGNC:32949.
- H2O + sphingomyelin d18:1(1+) → choline phosphate(1-) + N-acylsphingosine + 2 H+ in the lysosome. sphingomyelin phosphodiesterase 3, neutral membrane (neutral sphingomyelinase II), encoded by HGNC:11120 or HGNC:14240.
- N-acylsphingosine + H2O → fatty acid anion + sphingosine(1+) in the lysosome. N-acylsphingosine amidohydrolase, encoded by HGNC:735.
- ATP(4-) + sphingosine(1+) → ADP(3-) + H+ + sphingosine 1-phosphate(1-) in the cytoplasm. sphingosine kinase 2 (EC 2.7.1.91), encoded by HGNC:11240 or HGNC:18859.
- N-acylsphingosine + UDP-D-glucose(2-) → D-glucosyl-N-acylsphingosine + H+ + UDP(3-) in the endoplasmic reticulum. Ceramide glucosyltransferase, encoded by HGNC:12524.
- H2O + sphinganine 1-phosphate(1-) → phosphate + sphinganine(1+) in the cytoplasm. 3-sn-phosphatidate phosphohydrolase Sphingolipid metabolism EC:3.1.3.4, encoded by HGNC:17720 or HGNC:19953 or HGNC:9228 or HGNC:9229 or HGNC:9230.
- fatty acyl-CoA + sphinganine(1+) → coenzyme A(4-) + dihydroceramide + 5 H+ in the cytoplasm. dihydrosphingosine N-acyltransferase, no gene assigned.
- dihydroceramide + H+ + NADH(2-) + dioxygen → N-acylsphingosine + 2 H2O + NAD(1-) in the cytoplasm. RE2675, no gene assigned.

Genes: HGNC:18149, HGNC:735, HGNC:918, HGNC:4177, HGNC:20460, HGNC:7631, HGNC:14240, HGNC:23764, HGNC:32949, HGNC:11120, HGNC:29799, HGNC:11240, HGNC:18859, HGNC:12524, HGNC:17720, HGNC:19953, HGNC:9228, HGNC:9229, HGNC:9230